Nicotinate and nicotinamide metabolism in Helicobacter pylori 26695
Subsystem of 85962.8 (emmamglass/PATHGENN), a genome-scale metabolic model of Helicobacter pylori 26695. It holds 10 reactions and 11 genes.
The model file names no subsystems; reactions are grouped by the subsystem or pathway that their identifiers have in BiGG, VMH, KEGG or MetaCyc, so a group may be only a fragment of its pathway.
The model names genes by KEGG entries, such as hpy:HP0930. These are probably homologs, not this organism's own genes.

reaction | equation | compartment | EC | gene rule | PMID
rxn30860_c: Nicotinamide ribonucleotide phosphohydrolase | Nicotinamide ribonucleotide + H2O <-> N-Ribosylnicotinamide + Phosphate | cytosol | 3.1.3.5 | hpy:HP0930 or tnr:Thena_1171 | -
rxn01646_c: N-Ribosylnicotinamide:orthophosphate ribosyltransferase | Phosphate + N-Ribosylnicotinamide <-> Nicotinamide + H+ + Ribose 1-phosphate | cytosol | 2.4.2.1 | grl:LPB144_01320 or hpy:HP1178 | -
rxn01647_c: Nicotinate D-ribonucleoside:orthophosphate ribosyltransferase | Nicotinate D-ribonucleoside + Phosphate <-> Niacin + H+ + Ribose 1-phosphate | cytosol | 2.4.2.1 | grl:LPB144_01320 or hpy:HP1178 | -
rxn20661_c: Quinolinate Synthase | Iminoaspartate + Glycerone-phosphate -> Quinolinate + 2 H2O + Phosphate + H+ | cytosol | 2.5.1.72 | saga:M5M_19155 or hpy:HP1356 | -
rxn35311_c: Atp:Nicotinamide-Nucleotide Adenylyltransferase, Nucleus | ATP + Nicotinamide ribonucleotide <-> NAD + PPi | cytosol | 2.7.7.1, 2.7.7.18 | wsu:WS0670 or heo:C694_06900 | -
rxn38696_c: Rxnbwi-19.X | ATP + NAD <-> NADP + ADP + H+ | cytosol | 2.7.1.23 | hpy:HP1394 | -
rxn01669_c: Nicotinamide-D-ribonucleotide amidohydrolase | H2O + Nicotinamide ribonucleotide <-> NH3 + Nicotinate ribonucleotide | cytosol | 3.5.1.42 | hpy:HP0952 | -
rxn02400_c: Nicotinate D-ribonucleotide phosphohydrolase | Nicotinate ribonucleotide + H2O -> Nicotinate D-ribonucleoside + Phosphate | cytosol | 3.1.3.5 | hpy:HP0930 or tnr:Thena_1171 | -
rxn35310_c: Atp:Nicotinamide-Nucleotide Adenylyltransferase, Nucleus | ATP + Nicotinate ribonucleotide -> PPi + Deamido-NAD | cytosol | 2.7.7.1, 2.7.7.18 | wsu:WS0670 or heo:C694_06900 | -
rxn32216_c: Nad(+) Synthetase | Deamido-NAD + ATP + NH3 -> NAD + PPi + AMP + 2 H+ | cytosol | 6.3.1.5, 6.3.5.1 | hpy:HP0329 | -